# Nucleotide excision repair - Leptospira interrogans serovar Lai 56601
KEGG pathway lil03420
Organism: Leptospira interrogans serovar Lai 56601 (Prokaryotes > Bacteria > Spirochaetota > Leptospira)
Genes are placed on KEGG's reference pathway by orthology. The organism may not use every step.
Class: Genetic Information Processing > Replication and repair

[Genes]
- mfd (LA_2513): transcription-repair coupling factor [K03723; EC 5.6.2.4]
- uvrA (LA_2212): excinuclease ABC subunit A [K03701]
- uvrB (LA_0649): excinuclease ABC subunit B [K03702]
- uvrC (LA_2166): excinuclease ABC subunit C [K03703]
- uvrD (LA_2317): DNA helicase UvrD [K03657; EC 5.6.2.4]
- uvrD (LA_1085): DNA helicase UvrD [K03657; EC 5.6.2.4]
- uvrD (LA_2193): DNA helicase UvrD [K03657; EC 5.6.2.4]
- polA (LA_3625): DNA polymerase I [K02335; EC 2.7.7.7]
- lig (LA_4119): NAD dependent DNA ligase [K01972; EC 6.5.1.2]
- ssl2 (LA_2129): DNA or RNA helicase [K10843; EC 5.6.2.4]
